Pathway: Galactose metabolism - Glaesserella parasuis ZJ0906
KEGG pathway hpaz00052
Organism: Glaesserella parasuis ZJ0906 (Prokaryotes > Bacteria > other Gammaproteobacteria > Glaesserella)
Genes are placed on KEGG's reference pathway by orthology. The organism may not use every step.
Class: Metabolism > Carbohydrate metabolism

[Galactose degradation, Leloir pathway, galactose => alpha-D-glucose-1P (module M00632, complete in this genome)]
1. D-Galactose <=> alpha-D-Galactose (R10619, EC 5.1.3.3). Catalysed by aldose 1-epimerase: K756_11385.
2. alpha-D-Galactose => alpha-D-Galactose 1-phosphate. ATP + alpha-D-Galactose <=> ADP + alpha-D-Galactose 1-phosphate (R01092, EC 2.7.1.6). Catalysed by galactokinase: K756_11390.
3. alpha-D-Galactose 1-phosphate + UDP-glucose <=> UDP-alpha-D-galactose + D-Glucose 1-phosphate. UDP-glucose + alpha-D-Galactose 1-phosphate <=> D-Glucose 1-phosphate + UDP-alpha-D-galactose (R00955, EC 2.7.7.12). Catalysed by UDPglucose--hexose-1-phosphate uridylyltransferase: K756_08705.
4. UDP-alpha-D-galactose <=> UDP-glucose. UDP-glucose <=> UDP-alpha-D-galactose (R00291, EC 5.1.3.2). Catalysed by UDP-glucose 4-epimerase: K756_01595.

[Further reactions]
D-Tagatose 6-phosphate <=> D-Tagatose 1,6-bisphosphate. D-Tagatose 6-phosphate + ATP <=> D-Tagatose 1,6-bisphosphate + ADP (R03236, EC 2.7.1.11). Catalysed by 6-phosphofructokinase 1: K756_07770.
D-Tagatose 1,6-bisphosphate <=> Glycerone phosphate + D-Glyceraldehyde 3-phosphate (R01069, EC 4.1.2.40). Catalysed by tagatose 1,6-diphosphate aldolase: K756_06125.
D-Tagatose 6-phosphate <=> D-Tagatose 1,6-bisphosphate. CTP + D-Tagatose 6-phosphate <=> CDP + D-Tagatose 1,6-bisphosphate (R03237, EC 2.7.1.11). Catalysed by 6-phosphofructokinase 1: K756_07770.
D-Tagatose 6-phosphate <=> D-Tagatose 1,6-bisphosphate. UTP + D-Tagatose 6-phosphate <=> UDP + D-Tagatose 1,6-bisphosphate (R03238, EC 2.7.1.11). Catalysed by 6-phosphofructokinase 1: K756_07770.
D-Tagatose 6-phosphate <=> D-Tagatose 1,6-bisphosphate. ITP + D-Tagatose 6-phosphate <=> IDP + D-Tagatose 1,6-bisphosphate (R03239, EC 2.7.1.11). Catalysed by 6-phosphofructokinase 1: K756_07770.
Lactose => alpha-D-Glucose + D-Galactose. Lactose + H2O <=> alpha-D-Glucose + D-Galactose (R01678, EC 3.2.1.23). Catalysed by beta-galactosidase: K756_07455.
Galactan => D-Galactose. Galactan + H2O <=> D-Galactose + Galactan (R01105, EC 3.2.1.23). Catalysed by beta-galactosidase: K756_07455; beta-galactosidase: K756_06115.
Sucrose => D-Glucose + D-Fructose. Sucrose + H2O <=> D-Fructose + D-Glucose (R00801, EC 3.2.1.26). Catalysed by beta-fructofuranosidase: K756_01240.
Raffinose => Melibiose. Raffinose + H2O <=> Melibiose + D-Fructose (R02410, EC 3.2.1.26). Catalysed by beta-fructofuranosidase: K756_01240.
Stachyose => D-Gal alpha 1->6D-Gal alpha 1->6D-Glucose. Stachyose + H2O <=> D-Gal alpha 1->6D-Gal alpha 1->6D-Glucose + D-Fructose (R03635, EC 3.2.1.26). Catalysed by beta-fructofuranosidase: K756_01240.
D-Glucose 1-phosphate <=> UDP-glucose. UTP + D-Glucose 1-phosphate <=> Diphosphate + UDP-glucose (R00289, EC 2.7.7.9). Catalysed by UTP--glucose-1-phosphate uridylyltransferase: K756_03600.
D-Galactosamine 6-phosphate => D-Tagatose 6-phosphate. D-Galactosamine 6-phosphate + H2O <=> D-Tagatose 6-phosphate + Ammonia (R08365, EC 3.5.99.-). Catalysed by D-galactosamine 6-phosphate deaminase/isomerase: agaS (K756_06095).

[Modules complete in this genome]
Galactose degradation, Leloir pathway, galactose => alpha-D-glucose-1P (M00632)
UDP-Gal biosynthesis, Gal => UDP-Gal (M00554)
